Pyrimidine metabolism in an organism or community that the file does not name
Subsystem of 2014_05_22_model (marichards/methanococcus), a genome-scale metabolic model of an organism or community that the file does not name. It holds 28 reactions and 24 genes.
The model file names no subsystems; reactions are grouped by the subsystem or pathway that their identifiers have in BiGG, VMH, KEGG or MetaCyc, so a group may be only a fragment of its pathway.

1. ATP:nucleoside-diphosphate phosphatransferase, EC 2.7.4.6
   ATP + dUDP ⇌ ADP + dUTP  (cytosol)
   Genes: mmp0283

2. dUTP nucleotidohydrolase, EC 3.6.1.19, 3.6.1.23
   H2O + dUTP → PPi + dUMP  (cytosol)
   Genes: mmp1075

3. 5,10-Methylenetetrahydrofolate:dUMP C-methyltransferase, EC 2.1.1.45
   dUMP + 5-10-Methylenetetrahydrofolate → dTMP + Dihydrofolate  (cytosol)
   Genes: mmp01379 or mmp0986

4. ATP:dTMP phosphotransferase, EC 2.7.4.12, 2.7.4.13, 2.7.4.9
   ATP + dTMP ⇌ ADP + dTDP  (cytosol)
   Genes: mmp1034

5. ATP:nucleoside-diphosphate phosphatransferase, EC 2.7.4.6
   ATP + dTDP ⇌ ADP + TTP  (cytosol)
   Genes: mmp0283

6. Cytosine aminohydrolase, EC 3.5.4.1
   H + H2O + Cytosine → NH3 + Uracil  (cytosol)
   Genes: mmp0869

7. UMP:pyrophosphate phosphoribosyltransferase, EC 2.4.2.9
   Uracil + PRPP → PPi + UMP  (cytosol)
   Genes: mmp0680

8. ATP:nucleoside-phosphate phosphotransferase, EC 2.7.4.14, 2.7.4.22, 2.7.4.4
   ATP + UMP → ADP + UDP  (cytosol)
   Genes: mmp0385

9. Uracil hydro-lyase (adding D-ribose 5-phosphate), EC 3.2.-.-, 4.2.1.70
   ribose-5-phosphate + Uracil → H2O + Pseudouridine_5'-phosphate  (cytosol)
   Genes: mmp0268

10. ATP:nucleoside-diphosphate phosphatransferase, EC 2.7.4.6
   ATP + UDP ⇌ ADP + UTP  (cytosol)
   Genes: mmp0283

11. UTP:ammonia ligase(ADP-forming), EC 6.3.4.2
   ATP + NH3 + UTP ⇌ 2 H + Phosphate + ADP + CTP  (cytosol)
   Genes: mmp0893

12. ATP:nucleoside-diphosphate phosphatransferase, EC 2.7.4.6
   ATP + CDP ⇌ ADP + CTP  (cytosol)
   Genes: mmp0283

13. Ribonucleotide reductase: CTP, EC 1.17.4.2
   Reduced thioredoxin + CTP → Oxidized thioredoxin + H2O + dCTP  (cytosol)
   Genes: mmp0227

14. ATP:nucleoside-diphosphate phosphatransferase, EC 2.7.4.6
   ATP + dCDP ⇌ ADP + dCTP  (cytosol)
   Genes: mmp0283

15. TRDR, EC 1.6.4.5, 1.8.1.9
   H + Oxidized thioredoxin + NADPH ⇌ Reduced thioredoxin + NADP  (cytosol)
   Genes: mmp0959

16. Ribonucleotide reductase: UTP, EC 1.17.4.2
   Reduced thioredoxin + UTP → Oxidized thioredoxin + H2O + dUTP  (cytosol)
   Genes: mmp0227

17. UTP:ammonia ligase(ADP-forming), EC 6.3.4.2
   H2O + ATP + L-Glutamine + UTP → 2 H + Phosphate + ADP + CTP + L-Glutamate  (cytosol)
   Genes: mmp0893

18. P1,P4-Bis(5'-nucleosyl)-tetraphosphate nucleotidohydrolase, EC 3.6.1.17
   H2O + UppppU → UMP + UTP  (cytosol)
   Genes: mmp0331

19. ATP:CMP phosphotransferase, EC 2.7.4.14, 2.7.4.25
   ATP + dCMP ⇌ ADP + dCDP  (cytosol)
   Genes: mmp0626

20. (S)-Dihydroorotate:oxygen oxidoreductase, EC 1.3.3.1, 1.3.98.1
   S-Dihydroorotate + O2 → H2O2 + Orotate  (cytosol)
   Genes: mmp0439 and mmp0919

21. Orotidine-5'-phosphate:pyrophosphate phosphoribosyltransferase, EC 2.4.2.10
   PRPP + Orotate → PPi + Orotidylic_acid  (cytosol)
   Genes: mmp79 or mmp1492

22. Orotidine-5'-phosphate carboxy-lyase, EC 4.1.1.23
   H + Orotidylic_acid → CO2 + UMP  (cytosol)
   Genes: mmp0602

23. ATP:CMP phosphotransferase, EC 2.7.4.14, 2.7.4.25
   ATP + CMP ⇌ ADP + CDP  (cytosol)
   Genes: mmp0626

24. 5-Methylcytosine aminohydrolase, EC 3.5.4.1
   H + H2O + 5-Methylcytosine → NH3 + Thymine  (cytosol)
   Genes: mmp0869

25. (S)-Dihydroorotate amidohydrolase, EC 3.5.2.3
   H2O + S-Dihydroorotate ⇌ H + N-Carbamoyl-L-aspartate  (cytosol)
   Genes: mmp1009

26. Carbon-dioxide:L-glutamine amido-ligase (ADP-forming,, EC 6.3.5.5
   H2O + 2 ATP + H2CO3 + L-Glutamine → H + Phosphate + 2 ADP + L-Glutamate + Carbamoylphosphate  (cytosol)
   Genes: mmp1589 and mmp1013

27. Carbamoyl-phosphate:L-aspartate carbamoyltransferase, EC 2.1.3.2
   L-Aspartate + Carbamoylphosphate → 2 H + Phosphate + N-Carbamoyl-L-aspartate  (cytosol)
   Genes: mmp1104 or mmp1659

28. ITP:cytidine 5'-phosphotransferase, EC 2.7.1.48
   ITP + Cytidine ⇌ CMP + IDP  (cytosol)
   Genes: mmp0626